Amino acid metabolism: Valine, Leucine and Isoleucine biosynthesis in an organism or community that the file does not name
Subsystem of SRR9222132.asm1 (Gibbons-Lab/2021_microbiome_course_data), a genome-scale metabolic model of an organism or community that the file does not name. It holds 3 reactions and 5 genes.
The model file names no subsystems; reactions are grouped by the subsystem or pathway that their identifiers have in BiGG, VMH, KEGG or MetaCyc, so a group may be only a fragment of its pathway.

- 2-(alpha-Hydroxyethyl)thiamine diphosphate + Pyruvate → (S)-2-Acetolactate + Thiamine diphosphate in the cytosol. Acetolactate synthase (step 2), encoded by k141_75_69 or k141_75_70 or (k141_35_130 and k141_35_131).
- (S)-2-Aceto-2-hydroxybutanoate → (R)-3-Hydroxy-3-methyl-2-oxopentanoate in the cytosol. Ketol-acid reductoisomerase, encoded by k141_75_68.
- (R)-3-Hydroxy-3-methyl-2-oxopentanoate + H+ + NADPH → (R)-2,3-Dihydroxy-3-methylpentanoate + NADP+ in the cytosol. Ketol-acid reductoisomerase, (R)-2,3-Dihydroxy-3-methylpentanoate forming, encoded by k141_75_68.